A KEGG organism pathway
Organism: Microbacterium sp. SGAir0570 (Prokaryotes > Bacteria > Actinomycetota > Microbacterium)
Projected from a reference pathway through KEGG orthologs, so not all of it need apply to this organism.

Reactions:
  L-Tyrosine <=> 3-(4-Hydroxyphenyl)pyruvate. L-Tyrosine + 2-Oxoglutarate <=> 3-(4-Hydroxyphenyl)pyruvate + L-Glutamate (R00734, EC 2.6.1.1, 2.6.1.9). Catalysed by aspartate aminotransferase: C1N74_04230; histidinol-phosphate aminotransferase: C1N74_05215, C1N74_15235.
  Prephenate => 3-(4-Hydroxyphenyl)pyruvate. Prephenate + NAD+ <=> 3-(4-Hydroxyphenyl)pyruvate + CO2 + NADH + H+ (R01728, EC 1.3.1.12). Catalysed by prephenate dehydrogenase: C1N74_13035.

This pathway is Novobiocin biosynthesis - Microbacterium sp. SGAir0570.
KEGG pathway mics00401
Class: Metabolism > Biosynthesis of other secondary metabolites
